One subsystem of MegaModel for ASV10516 from 3 GCFs (ModelSEED/ProjectNotebooks), a genome-scale metabolic model of an organism or community that the file does not name: 10 reactions and 21 genes.
The model file names no subsystems; reactions are grouped by the subsystem or pathway that their identifiers have in BiGG, VMH, KEGG or MetaCyc, so a group may be only a fragment of its pathway.

- Aminoacetaldehyde + NAD+ + H2O <=> Glycine + NADH + 2 H+ in the cytosol. aldehyde dehydrogenase (aminoacetaldehyde, nad[c]) (EC 1.2.1.3), encoded by CVAR_RS10195 or CVAR_RS01815 or CVAR_RS05030 or CVAR_RS00660.
- Carboxybiotin-carboxyl-carrier protein + Acetyl-CoA => Holocarboxylase (biotin covalent bound to Lys residue of apoC) + Malonyl-CoA in the cytosol. Acetyl-CoA:carbon-dioxide ligase (ADP-forming) (EC 6.4.1.2), encoded by (CVAR_RS13100 or CVAR_RS11505) and (CVAR_RS11505 or CVAR_RS13100).
- Acetate + ATP <=> Acetyl phosphate + ADP in the cytosol. acetate kinase (EC 2.7.2.1), encoded by CVAR_RS02415.
- Acetyl-CoA + phosphate <=> Acetyl phosphate + CoA in the cytosol. phosphotransacetylase (EC 2.3.1.8), encoded by CVAR_RS02410.
- Succinyl-CoA + CO2 + NADH => 2-Oxoglutarate + CoA + NAD+ in the cytosol. 2-Oxogluterate synthase (EC 1.2.4.2, 1.8.1.4, 2.3.1.61), encoded by CVAR_RS09730 or CVAR_RS09730.
- Ethanol + NAD+ <=> Acetaldehyde + H+ + NADH in the cytosol. alcohol dehydrogenase (ethanol) (EC 1.1.1.1, 1.1.1.71), encoded by CVAR_RS05270 or CVAR_RS04215 or CVAR_RS05960 or CVAR_RS00860.
- D-lactate + 2 Ferricytochrome c => 2 Ferrocytochrome C + 2 H+ + Pyruvate in the cytosol. D-Lactate dehydrogenase irreversible (EC 1.1.2.4, 1.1.2.5), encoded by CVAR_RS09975 or CVAR_RS07330 or CVAR_RS07350.
- D-lactate + NAD+ <=> H+ + NADH + Pyruvate in the cytosol. D-Lactate Dehydrogenase (EC 1.1.1.28), encoded by CVAR_RS07330 or CVAR_RS07350 or CVAR_RS09975.
- 2 Ferricytochrome c + L-lactate => 2 Ferrocytochrome C + 2 H+ + Pyruvate in the cytosol. L-Lactate dehydrogenase, irreversible, encoded by CVAR_RS07700 or CVAR_RS02905 or CVAR_RS14875 or CVAR_RS05765.
- H+ + Oxaloacetate + phosphate <=> CO2 + H2O + Phosphoenolpyruvate in the cytosol. phosphoenolpyruvate carboxylase, reversible (EC 4.1.1.31), encoded by CVAR_RS07805.

Genes: CVAR_RS10195, CVAR_RS01815, CVAR_RS05030, CVAR_RS00660, CVAR_RS13100, CVAR_RS11505, CVAR_RS02415, CVAR_RS09730, CVAR_RS05270, CVAR_RS04215, CVAR_RS05960, CVAR_RS00860, CVAR_RS09975, CVAR_RS07330, CVAR_RS07350, CVAR_RS07700, CVAR_RS02905, CVAR_RS14875, CVAR_RS05765, CVAR_RS07805, CVAR_RS02410

Subsystem: Pyruvate metabolism